AGORA2 Escherichia coli DEC7E: Transport, periplasmatic (part 2 of 6)
Organism: Escherichia coli DEC7E
1157 reactions.

216. N-(4-Hydroxyphenyl)Propanamide Glucuronide (AM5 Glucuronide) diffusion extracellular to periplasm
   N-(4-Hydroxyphenyl)Propanamide Glucuronide (AM5 Glucuronide) [extracellular space] ⇌ N-(4-Hydroxyphenyl)Propanamide Glucuronide (AM5 Glucuronide) [periplasm]

217. Glucuronate transport in via proton symport N-(4-Hydroxyphenyl)Propanamide Glucuronide (AM5 Glucuronide), periplasmatic
   N-(4-Hydroxyphenyl)Propanamide Glucuronide (AM5 Glucuronide) [periplasm] + proton [periplasm] → N-(4-Hydroxyphenyl)Propanamide Glucuronide (AM5 Glucuronide) [cytosol] + proton [cytosol]

218. beta-glucuronidase reaction product export N-(4-Hydroxyphenyl)Propanamide (AM5), periplasmatic
   N-(4-Hydroxyphenyl)Propanamide (AM5) [cytosol] → N-(4-Hydroxyphenyl)Propanamide (AM5) [periplasm]

219. N-(4-Hydroxyphenyl)Propanamide (AM5) diffusion extracellular to periplasm
   N-(4-Hydroxyphenyl)Propanamide (AM5) [extracellular space] ⇌ N-(4-Hydroxyphenyl)Propanamide (AM5) [periplasm]

220. Desmethylnoralfentanil Glucuronide (AM6 Glucuronide) diffusion extracellular to periplasm
   Desmethylnoralfentanil Glucuronide (AM6 Glucuronide) [extracellular space] ⇌ Desmethylnoralfentanil Glucuronide (AM6 Glucuronide) [periplasm]

221. Glucuronate transport in via proton symport Desmethylnoralfentanil Glucuronide (AM6 Glucuronide), periplasmatic
   Desmethylnoralfentanil Glucuronide (AM6 Glucuronide) [periplasm] + proton [periplasm] → Desmethylnoralfentanil Glucuronide (AM6 Glucuronide) [cytosol] + proton [cytosol]

222. beta-glucuronidase reaction product export Desmethylnoralfentanil (AM6), periplasmatic
   Desmethylnoralfentanil (AM6) [cytosol] → Desmethylnoralfentanil (AM6) [periplasm]

223. Desmethylnoralfentanil (AM6) diffusion extracellular to periplasm
   Desmethylnoralfentanil (AM6) [extracellular space] ⇌ Desmethylnoralfentanil (AM6) [periplasm]

224. Carboxylamiodarone Glucuronide (M19) diffusion extracellular to periplasm
   Carboxylamiodarone Glucuronide (M19) [extracellular space] ⇌ Carboxylamiodarone Glucuronide (M19) [periplasm]

225. Glucuronate transport in via proton symport Carboxylamiodarone Glucuronide (M19), periplasmatic
   Carboxylamiodarone Glucuronide (M19) [periplasm] + proton [periplasm] → Carboxylamiodarone Glucuronide (M19) [cytosol] + proton [cytosol]

226. beta-glucuronidase reaction product export Carboxylamiodarone (M12), periplasmatic
   Carboxylamiodarone (M12) [cytosol] → Carboxylamiodarone (M12) [periplasm]

227. Carboxylamiodarone (M12) diffusion extracellular to periplasm
   Carboxylamiodarone (M12) [extracellular space] ⇌ Carboxylamiodarone (M12) [periplasm]

228. Amiodarone Glucuronide (M16) diffusion extracellular to periplasm
   Amiodarone Glucuronide (M16) [extracellular space] ⇌ Amiodarone Glucuronide (M16) [periplasm]

229. Glucuronate transport in via proton symport Amiodarone Glucuronide (M16), periplasmatic
   Amiodarone Glucuronide (M16) [periplasm] + proton [periplasm] → Amiodarone Glucuronide (M16) [cytosol] + proton [cytosol]

230. beta-glucuronidase reaction product export Amiodarone, periplasmatic
   Amiodarone [cytosol] → Amiodarone [periplasm]

231. Amiodarone diffusion extracellular to periplasm
   Amiodarone [extracellular space] ⇌ Amiodarone [periplasm]

232. Amantadine M6 Glucuronide diffusion extracellular to periplasm
   Amantadine M6 Glucuronide [extracellular space] ⇌ Amantadine M6 Glucuronide [periplasm]

233. Glucuronate transport in via proton symport Amantadine M6 Glucuronide, periplasmatic
   Amantadine M6 Glucuronide [periplasm] + proton [periplasm] → Amantadine M6 Glucuronide [cytosol] + proton [cytosol]

234. beta-glucuronidase reaction product export Oxidation Product Of M3 M6, periplasmatic
   Oxidation Product Of M3 M6 [cytosol] → Oxidation Product Of M3 M6 [periplasm]

235. Oxidation Product Of M3 M6 diffusion extracellular to periplasm
   Oxidation Product Of M3 M6 [extracellular space] ⇌ Oxidation Product Of M3 M6 [periplasm]

236. 4-Aminobenzoylglycine Glucuronide diffusion extracellular to periplasm
   4-Aminobenzoylglycine Glucuronide [extracellular space] ⇌ 4-Aminobenzoylglycine Glucuronide [periplasm]

237. Glucuronate transport in via proton symport 4-Aminobenzoylglycine Glucuronide, periplasmatic
   4-Aminobenzoylglycine Glucuronide [periplasm] + proton [periplasm] → 4-Aminobenzoylglycine Glucuronide [cytosol] + proton [cytosol]

238. beta-glucuronidase reaction product export 4-Aminobenzoylglycine, periplasmatic
   4-Aminobenzoylglycine [cytosol] → 4-Aminobenzoylglycine [periplasm]

239. 4-Aminobenzoylglycine diffusion extracellular to periplasm
   4-Aminobenzoylglycine [extracellular space] ⇌ 4-Aminobenzoylglycine [periplasm]

240. 7-Amino Nitrozepam diffusion extracellular to periplasm
   7-Amino Nitrozepam [extracellular space] ⇌ 7-Amino Nitrozepam [periplasm]

241. L-arabinose diffusion extracellular to periplasm
   L-arabinose [extracellular space] ⇌ L-arabinose [periplasm]

242. L-arabinose transport via ABC system, periplasmatic, EC 3.6.3.17
   L-arabinose [periplasm] + ATP [cytosol] + Water [cytosol] → ADP [cytosol] + L-arabinose [cytosol] + proton [cytosol] + hydrogenphosphate [cytosol]

243. L-arabinose transport via proton symport, periplasmatic
   L-arabinose [periplasm] + proton [periplasm] ⇌ L-arabinose [cytosol] + proton [cytosol]

244. Arbutin diffusion extracellular to periplasm
   Arbutin [extracellular space] ⇌ Arbutin [periplasm]

245. arbutin transport via PEP:Pyr PTS, periplasmatic
   Arbutin [periplasm] + Phosphoenolpyruvate [cytosol] → Arbutin 6-phosphate [cytosol] + Pyruvate [cytosol]

246. L-arginine diffusion extracellular to periplasm
   L-arginine [extracellular space] ⇌ L-arginine [periplasm]

247. Y+Lat2 Utilized Transport, periplasmatic
   L-arginine [periplasm] + Ornithine [cytosol] ⇌ L-arginine [cytosol] + Ornithine [periplasm]

248. ornithine transport via ABC system, periplasmatic, EC 3.6.3.21
   ATP [cytosol] + Water [cytosol] + Ornithine [periplasm] → ADP [cytosol] + proton [cytosol] + Ornithine [cytosol] + hydrogenphosphate [cytosol]

249. putrescine/ornithine antiporter, periplasmatic
   Ornithine [cytosol] + Putrescine [periplasm] ⇌ Ornithine [periplasm] + Putrescine [cytosol]

250. Ornithine diffusion extracellular to periplasm
   Ornithine [extracellular space] ⇌ Ornithine [periplasm]

251. putrescine excretion (cytosol to extracellular), periplasmatic
   Putrescine [cytosol] → Putrescine [periplasm]

252. Putrescine-ABC transport, periplasmatic, EC 3.6.3.31
   ATP [cytosol] + Water [cytosol] + Putrescine [periplasm] → ADP [cytosol] + proton [cytosol] + hydrogenphosphate [cytosol] + Putrescine [cytosol]

253. putrescine transport in via proton symport, periplasmatic
   proton [periplasm] + Putrescine [periplasm] → proton [cytosol] + Putrescine [cytosol]

254. Putrescine diffusion extracellular to periplasm
   Putrescine [extracellular space] ⇌ Putrescine [periplasm]

255. L-asparagine diffusion extracellular to periplasm
   L-asparagine [extracellular space] ⇌ L-asparagine [periplasm]

256. L-asparagine reversible transport via proton symport, periplasmatic
   L-asparagine [periplasm] + proton [periplasm] ⇌ L-asparagine [cytosol] + proton [cytosol]

257. arsenite diffusion extracellular to periplasm
   arsenite [extracellular space] ⇌ arsenite [periplasm]

258. arsenite transport via diffusion, periplasmatic
   arsenite [periplasm] ⇌ arsenite [cytosol]

259. arsenate diffusion extracellular to periplasm
   arsenate [extracellular space] ⇌ arsenate [periplasm]

260. Arsenate transport via permease, periplasmatic
   arsenate [periplasm] ⇌ arsenate [cytosol]

261. L-aspartate diffusion extracellular to periplasm
   L-aspartate [extracellular space] ⇌ L-aspartate [periplasm]

262. L-aspartate transport via ABC system, periplasmatic, EC 3.6.3.21
   L-aspartate [periplasm] + ATP [cytosol] + Water [cytosol] → ADP [cytosol] + L-aspartate [cytosol] + proton [cytosol] + hydrogenphosphate [cytosol]

263. Aspartate transport via proton symport (2 H) irreversible, periplasmatic
   L-aspartate [periplasm] + 2 proton [periplasm] → L-aspartate [cytosol] + 2 proton [cytosol]

264. L-asparate transport via proton symport (3 H), periplasmatic
   L-aspartate [periplasm] + 3 proton [periplasm] → L-aspartate [cytosol] + 3 proton [cytosol]

265. beta-glucuronidase reaction product export atorvastatin-acid, periplasmatic
   atorvastatin-acid [cytosol] → atorvastatin-acid [periplasm]

266. atorvastatin-acid diffusion extracellular to periplasm
   atorvastatin-acid [extracellular space] ⇌ atorvastatin-acid [periplasm]

267. atorvastatin-acyl-glucuronide / G2 diffusion extracellular to periplasm
   atorvastatin-acyl-glucuronide / G2 [extracellular space] ⇌ atorvastatin-acyl-glucuronide / G2 [periplasm]

268. Glucuronate transport in via proton symport atorvastatin-acyl-glucuronide / G2, periplasmatic
   atorvastatin-acyl-glucuronide / G2 [periplasm] + proton [periplasm] → atorvastatin-acyl-glucuronide / G2 [cytosol] + proton [cytosol]

269. atorvastatin-ether-glucuronide -G1 diffusion extracellular to periplasm
   atorvastatin-ether-glucuronide -G1 [extracellular space] ⇌ atorvastatin-ether-glucuronide -G1 [periplasm]

270. Glucuronate transport in via proton symport atorvastatin-ether-glucuronide -G1, periplasmatic
   atorvastatin-ether-glucuronide -G1 [periplasm] + proton [periplasm] → atorvastatin-ether-glucuronide -G1 [cytosol] + proton [cytosol]

271. atorvastatin-lactone-ether-glucuronide / G3 diffusion extracellular to periplasm
   atorvastatin-lactone-ether-glucuronide / G3 [extracellular space] ⇌ atorvastatin-lactone-ether-glucuronide / G3 [periplasm]

272. Glucuronate transport in via proton symport atorvastatin-lactone-ether-glucuronide / G3, periplasmatic
   atorvastatin-lactone-ether-glucuronide / G3 [periplasm] + proton [periplasm] → atorvastatin-lactone-ether-glucuronide / G3 [cytosol] + proton [cytosol]

273. beta-glucuronidase reaction product export atorvastatin-lactone, periplasmatic
   atorvastatin-lactone [cytosol] → atorvastatin-lactone [periplasm]

274. atorvastatin-lactone diffusion extracellular to periplasm
   atorvastatin-lactone [extracellular space] ⇌ atorvastatin-lactone [periplasm]

275. Bis-(P-Hydroxy-Phenyl)-Pyridyl-2-Methane Glucuronide diffusion extracellular to periplasm
   Bis-(P-Hydroxy-Phenyl)-Pyridyl-2-Methane Glucuronide [extracellular space] ⇌ Bis-(P-Hydroxy-Phenyl)-Pyridyl-2-Methane Glucuronide [periplasm]

276. Glucuronate transport in via proton symport Bis-(P-Hydroxy-Phenyl)-Pyridyl-2-Methane Glucuronide, periplasmatic
   Bis-(P-Hydroxy-Phenyl)-Pyridyl-2-Methane Glucuronide [periplasm] + proton [periplasm] → Bis-(P-Hydroxy-Phenyl)-Pyridyl-2-Methane Glucuronide [cytosol] + proton [cytosol]

277. beta-glucuronidase reaction product export (Bis-(P-Hydroxyphenyl)-Pyridyl-2-Methane, periplasmatic
   (Bis-(P-Hydroxyphenyl)-Pyridyl-2-Methane [cytosol] → (Bis-(P-Hydroxyphenyl)-Pyridyl-2-Methane [periplasm]

278. (Bis-(P-Hydroxyphenyl)-Pyridyl-2-Methane diffusion extracellular to periplasm
   (Bis-(P-Hydroxyphenyl)-Pyridyl-2-Methane [extracellular space] ⇌ (Bis-(P-Hydroxyphenyl)-Pyridyl-2-Methane [periplasm]

279. beta-glucuronidase reaction product export BILR 355, periplasmatic
   BILR 355 [cytosol] → BILR 355 [periplasm]

280. BILR 355 diffusion extracellular to periplasm
   BILR 355 [extracellular space] ⇌ BILR 355 [periplasm]

281. BILR M10 diffusion extracellular to periplasm
   BILR M10 [extracellular space] ⇌ BILR M10 [periplasm]

282. Glucuronate transport in via proton symport BILR M10, periplasmatic
   BILR M10 [periplasm] + proton [periplasm] → BILR M10 [cytosol] + proton [cytosol]

283. BILR M12 diffusion extracellular to periplasm
   BILR M12 [extracellular space] ⇌ BILR M12 [periplasm]

284. Glucuronate transport in via proton symport BILR M12, periplasmatic
   BILR M12 [periplasm] + proton [periplasm] → BILR M12 [cytosol] + proton [cytosol]

285. beta-glucuronidase reaction product export BILR M14, periplasmatic
   BILR M14 [cytosol] → BILR M14 [periplasm]

286. BILR M14 diffusion extracellular to periplasm
   BILR M14 [extracellular space] ⇌ BILR M14 [periplasm]

287. BILR M15 diffusion extracellular to periplasm
   BILR M15 [extracellular space] ⇌ BILR M15 [periplasm]

288. Glucuronate transport in via proton symport BILR M15, periplasmatic
   BILR M15 [periplasm] + proton [periplasm] → BILR M15 [cytosol] + proton [cytosol]

289. BILR M16 diffusion extracellular to periplasm
   BILR M16 [extracellular space] ⇌ BILR M16 [periplasm]

290. Glucuronate transport in via proton symport BILR M16, periplasmatic
   BILR M16 [periplasm] + proton [periplasm] → BILR M16 [cytosol] + proton [cytosol]

291. beta-glucuronidase reaction product export BILR M7, periplasmatic
   BILR M7 [cytosol] → BILR M7 [periplasm]

292. BILR M7 diffusion extracellular to periplasm
   BILR M7 [extracellular space] ⇌ BILR M7 [periplasm]

293. Bosentan Glucuronide diffusion extracellular to periplasm
   Bosentan Glucuronide [extracellular space] ⇌ Bosentan Glucuronide [periplasm]

294. Glucuronate transport in via proton symport Bosentan Glucuronide, periplasmatic
   Bosentan Glucuronide [periplasm] + proton [periplasm] → Bosentan Glucuronide [cytosol] + proton [cytosol]

295. beta-glucuronidase reaction product export Bosentan, periplasmatic
   Bosentan [cytosol] → Bosentan [periplasm]

296. Bosentan diffusion extracellular to periplasm
   Bosentan [extracellular space] ⇌ Bosentan [periplasm]

297. Biotin diffusion extracellular to periplasm
   Biotin [extracellular space] ⇌ Biotin [periplasm]

298. Biotin uptake via permease (reversible), periplasmatic
   Biotin [periplasm] ⇌ Biotin [cytosol]

299. butanesulfonate diffusion extracellular to periplasm
   butanesulfonate [extracellular space] ⇌ butanesulfonate [periplasm]

300. butanesulfonate transport via ABC system, periplasmatic
   ATP [cytosol] + butanesulfonate [periplasm] + Water [cytosol] → ADP [cytosol] + butanesulfonate [cytosol] + proton [cytosol] + hydrogenphosphate [cytosol]

301. butyrate diffusion extracellular to periplasm
   Butyrate [extracellular space] ⇌ Butyrate [periplasm]

302. Butyrate Transport via Proton Symport, Reversible, periplasmatic
   Butyrate [periplasm] + proton [periplasm] ⇌ Butyrate [cytosol] + proton [cytosol]

303. Benzamide transport via proton symport, periplasm
   Benzamide [periplasm] + proton [periplasm] ⇌ Benzamide [cytosol] + proton [cytosol]

304. Benzoic Acid Glucuronide diffusion extracellular to periplasm
   Benzoic Acid Glucuronide [extracellular space] ⇌ Benzoic Acid Glucuronide [periplasm]

305. Glucuronate transport in via proton symport Benzoic Acid Glucuronide, periplasmatic
   Benzoic Acid Glucuronide [periplasm] + proton [periplasm] → Benzoic Acid Glucuronide [cytosol] + proton [cytosol]

306. beta-glucuronidase reaction product export Benzoate, periplasmatic
   benzoate [cytosol] → benzoate [periplasm]

307. benzoate diffusion extracellular to periplasm
   benzoate [extracellular space] ⇌ benzoate [periplasm]

308. chenodeoxycholate diffusion extracellular to periplasm
   chenodeoxycholate [extracellular space] ⇌ chenodeoxycholate [periplasm]

309. Bile acid transport, chenodeoxycholate, periplasmatic
   chenodeoxycholate [periplasm] + proton [periplasm] ⇌ chenodeoxycholate [cytosol] + proton [cytosol]

310. calcium(2+) diffusion extracellular to periplasm, EC 3.6.3.8
   calcium(2+) [extracellular space] ⇌ calcium(2+) [periplasm]

311. Calcium transport via proton antiport, irreversible, periplasmatic
   calcium(2+) [periplasm] + proton [cytosol] → calcium(2+) [cytosol] + proton [periplasm]

312. S-carboxy ibuprofen glucuronide diffusion extracellular to periplasm
   S-carboxy ibuprofen glucuronide [extracellular space] ⇌ S-carboxy ibuprofen glucuronide [periplasm]

313. Glucuronate transport in via proton symport (in),S-carboxy ibuprofen glucuronide, periplasmatic
   S-carboxy ibuprofen glucuronide [periplasm] + proton [periplasm] → S-carboxy ibuprofen glucuronide [cytosol] + proton [cytosol]

314. beta-glucuronidase reaction product export,S-carboxy ibuprofen, periplasmatic
   S-carboxy ibuprofen [cytosol] → S-carboxy ibuprofen [periplasm]

315. S-carboxy ibuprofen diffusion extracellular to periplasm
   S-carboxy ibuprofen [extracellular space] ⇌ S-carboxy ibuprofen [periplasm]

316. Cob(I)alamin diffusion extracellular to periplasm
   Cob(I)alamin [extracellular space] ⇌ Cob(I)alamin [periplasm]

317. Cob(1)alamin transport via ABC system, periplasmatic, EC 3.6.3.33
   ATP [cytosol] + Cob(I)alamin [periplasm] + Water [cytosol] → ADP [cytosol] + Cob(I)alamin [cytosol] + proton [cytosol] + hydrogenphosphate [cytosol]

318. Cobalamin secretion, periplasmatic
   Cob(I)alamin [cytosol] → Cob(I)alamin [periplasm]

319. Cob(II)alamin diffusion extracellular to periplasm
   Cob(II)alamin [extracellular space] ⇌ Cob(II)alamin [periplasm]

320. Cob(II)alamin transport via ABC system, periplasmatic
   ATP [cytosol] + Cob(II)alamin [periplasm] + Water [cytosol] → ADP [cytosol] + Cob(II)alamin [cytosol] + proton [cytosol] + hydrogenphosphate [cytosol]

321. Carbamazepine Glucuronide diffusion extracellular to periplasm
   Carbamazepine Glucuronide [extracellular space] ⇌ Carbamazepine Glucuronide [periplasm]

322. Glucuronate transport in via proton symport Carbamazepine Glucuronide, periplasmatic
   Carbamazepine Glucuronide [periplasm] + proton [periplasm] → Carbamazepine Glucuronide [cytosol] + proton [cytosol]

323. beta-glucuronidase reaction product export Carbamazepine, periplasmatic
   Carbamazepine [cytosol] → Carbamazepine [periplasm]

324. Carbamazepine diffusion extracellular to periplasm
   Carbamazepine [extracellular space] ⇌ Carbamazepine [periplasm]

325. cadmium transport out via ABC system, periplasmatic
   ATP [cytosol] + Cadmium [cytosol] + Water [cytosol] → ADP [cytosol] + Cadmium [periplasm] + proton [cytosol] + hydrogenphosphate [cytosol]

326. Cadmium diffusion extracellular to periplasm
   Cadmium [extracellular space] ⇌ Cadmium [periplasm]

327. CD6168 Glucuronide diffusion extracellular to periplasm
   CD6168 Glucuronide [extracellular space] ⇌ CD6168 Glucuronide [periplasm]

328. Glucuronate transport in via proton symport CD6168 Glucuronide, periplasmatic
   CD6168 Glucuronide [periplasm] + proton [periplasm] → CD6168 Glucuronide [cytosol] + proton [cytosol]

329. beta-glucuronidase reaction product export CD6168, periplasmatic
   CD6168 [cytosol] → CD6168 [periplasm]

330. CD6168 diffusion extracellular to periplasm
   CD6168 [extracellular space] ⇌ CD6168 [periplasm]

331. cellobiose diffusion extracellular to periplasm
   cellobiose [extracellular space] ⇌ cellobiose [periplasm]

332. cellobiose transport via PEPPyr PTS, periplasmatic
   cellobiose [periplasm] + Phosphoenolpyruvate [cytosol] → 6-Phospho-beta-D-glucosyl-(1,4)-D-glucose [cytosol] + Pyruvate [cytosol]

333. L-cysteinylglycine diffusion extracellular to periplasm
   L-cysteinylglycine [extracellular space] ⇌ L-cysteinylglycine [periplasm]

334. L-cysteinylglycine transport via ABC system, periplasmatic
   ATP [cytosol] + L-cysteinylglycine [periplasm] + Water [cytosol] → ADP [cytosol] + L-cysteinylglycine [cytosol] + proton [cytosol] + hydrogenphosphate [cytosol]

335. Chloramphenicol 3-Glucuronide diffusion extracellular to periplasm
   Chloramphenicol 3-Glucuronide [extracellular space] ⇌ Chloramphenicol 3-Glucuronide [periplasm]

336. Glucuronate transport in via proton symport Chloramphenicol 3-Glucuronide, periplasmatic
   Chloramphenicol 3-Glucuronide [periplasm] + proton [periplasm] → Chloramphenicol 3-Glucuronide [cytosol] + proton [cytosol]

337. beta-glucuronidase reaction product export Chloramphenicol, periplasmatic
   Chloramphenicol [cytosol] → Chloramphenicol [periplasm]

338. Chloramphenicol diffusion extracellular to periplasm
   Chloramphenicol [extracellular space] ⇌ Chloramphenicol [periplasm]

339. Cholate diffusion extracellular to periplasm
   Cholate [extracellular space] ⇌ Cholate [periplasm]

340. Bile acid transport, cholate, periplasmatic
   Cholate [periplasm] + proton [periplasm] ⇌ Cholate [cytosol] + proton [cytosol]

341. Choline diffusion extracellular to periplasm
   Choline [extracellular space] ⇌ Choline [periplasm]

342. choline transport via proton symport, reversible, periplasmatic
   Choline [periplasm] + proton [periplasm] ⇌ Choline [cytosol] + proton [cytosol]

343. Citrate diffusion extracellular to periplasm
   Citrate [extracellular space] ⇌ Citrate [periplasm]

344. Citrate transport via succinate antiport, periplasmatic
   Citrate [periplasm] + Succinate [cytosol] ⇌ Citrate [cytosol] + Succinate [periplasm]

345. succinate transport via proton symport (2 H), periplasmatic
   2 proton [periplasm] + Succinate [periplasm] → 2 proton [cytosol] + Succinate [cytosol]

346. Succinate transport via diffusion, periplasmatic
   Succinate [cytosol] ⇌ Succinate [periplasm]

347. Succintate transport via proton symport (3 H), periplasmatic
   3 proton [periplasm] + Succinate [periplasm] → 3 proton [cytosol] + Succinate [cytosol]

348. Succinate diffusion extracellular to periplasm
   Succinate [extracellular space] ⇌ Succinate [periplasm]

349. iron (III) dicitrate transport via ABC system, periplasmatic
   ATP [cytosol] + 2 Citrate [periplasm] + Fe3+ [periplasm] + Water [cytosol] → ADP [cytosol] + 2 Citrate [cytosol] + Fe3+ [cytosol] + proton [cytosol] + hydrogenphosphate [cytosol]

350. Carboxycelecoxib Glucuronide diffusion extracellular to periplasm
   Carboxycelecoxib Glucuronide [extracellular space] ⇌ Carboxycelecoxib Glucuronide [periplasm]

351. Glucuronate transport in via proton symport Carboxycelecoxib Glucuronide, periplasmatic
   Carboxycelecoxib Glucuronide [periplasm] + proton [periplasm] → Carboxycelecoxib Glucuronide [cytosol] + proton [cytosol]

352. beta-glucuronidase reaction product export Carboxycelecoxib, periplasmatic
   Carboxycelecoxib [cytosol] → Carboxycelecoxib [periplasm]

353. Carboxycelecoxib diffusion extracellular to periplasm
   Carboxycelecoxib [extracellular space] ⇌ Carboxycelecoxib [periplasm]

354. Celecoxib Glucuronide diffusion extracellular to periplasm
   Celecoxib Glucuronide [extracellular space] ⇌ Celecoxib Glucuronide [periplasm]

355. Glucuronate transport in via proton symport Celecoxib Glucuronide, periplasmatic
   Celecoxib Glucuronide [periplasm] + proton [periplasm] → Celecoxib Glucuronide [cytosol] + proton [cytosol]

356. beta-glucuronidase reaction product export Celecoxib, periplasmatic
   Celecoxib [cytosol] → Celecoxib [periplasm]

357. Celecoxib diffusion extracellular to periplasm
   Celecoxib [extracellular space] ⇌ Celecoxib [periplasm]

358. beta-glucuronidase reaction product export Clopidogrel Carboxylic Acid, periplasmatic
   Clopidogrel Carboxylic Acid [cytosol] → Clopidogrel Carboxylic Acid [periplasm]

359. Clopidogrel Carboxylic Acid diffusion extracellular to periplasm
   Clopidogrel Carboxylic Acid [extracellular space] ⇌ Clopidogrel Carboxylic Acid [periplasm]

360. Clopidogrel Acyl-Beta-D-Glucuronide diffusion extracellular to periplasm
   Clopidogrel Acyl-Beta-D-Glucuronide [extracellular space] ⇌ Clopidogrel Acyl-Beta-D-Glucuronide [periplasm]

361. Glucuronate transport in via proton symport Clopidogrel Acyl-Beta-D-Glucuronide, periplasmatic
   Clopidogrel Acyl-Beta-D-Glucuronide [periplasm] + proton [periplasm] → Clopidogrel Acyl-Beta-D-Glucuronide [cytosol] + proton [cytosol]

362. Chloride diffusion extracellular to periplasm
   Chloride [extracellular space] ⇌ Chloride [periplasm]

363. Major Facilitator(MFS) TCDB:2.A.1.14.6, periplasmatic
   Chloride [periplasm] ⇌ Chloride [cytosol]

364. carbon dioxide diffusion extracellular to periplasm
   Carbon dioxide [extracellular space] ⇌ Carbon dioxide [periplasm]

365. CO2 Transporter via Diffusion, periplasmatic
   Carbon dioxide [periplasm] ⇌ Carbon dioxide [cytosol]

366. Co2+ diffusion extracellular to periplasm
   Co2+ [extracellular space] ⇌ Co2+ [periplasm]

367. cobalt transport in/out via permease (no H+), periplasmatic
   Co2+ [cytosol] ⇌ Co2+ [periplasm]

368. L-Carnitine diffusion extracellular to periplasm
   L-Carnitine [extracellular space] ⇌ L-Carnitine [periplasm]

369. Carnitine/butyrobetaine antiporter, periplasmatic
   L-Carnitine [periplasm] + gamma-butyrobetaine [cytosol] ⇌ L-Carnitine [cytosol] + gamma-butyrobetaine [periplasm]

370. gamma-butyrobetaine diffusion extracellular to periplasm
   gamma-butyrobetaine [extracellular space] ⇌ gamma-butyrobetaine [periplasm]

371. beta-glucuronidase reaction product export cerivastatin-M1, periplasmatic
   cerivastatin-M1 [cytosol] → cerivastatin-M1 [periplasm]

372. cerivastatin-M1 diffusion extracellular to periplasm
   cerivastatin-M1 [extracellular space] ⇌ cerivastatin-M1 [periplasm]

373. beta-glucuronidase reaction product export cerivastatin-M23, periplasmatic
   cerivastatin-M23 [cytosol] → cerivastatin-M23 [periplasm]

374. cerivastatin-M23 diffusion extracellular to periplasm
   cerivastatin-M23 [extracellular space] ⇌ cerivastatin-M23 [periplasm]

375. cytosine diffusion extracellular to periplasm
   cytosine [extracellular space] ⇌ cytosine [periplasm]

376. cytosine transport in via proton symport, periplasmatic
   cytosine [periplasm] + proton [periplasm] → cytosine [cytosol] + proton [cytosol]

377. crotonobetaine diffusion extracellular to periplasm
   crotonobetaine [extracellular space] ⇌ crotonobetaine [periplasm]

378. Crotonobetaine transport, periplasmatic
   crotonobetaine [cytosol] → crotonobetaine [periplasm]

379. Cu2+ diffusion extracellular to periplasm
   Cu2+ [extracellular space] ⇌ Cu2+ [periplasm]

380. Copper transport via ABC system, periplasmatic
   ATP [cytosol] + Cu2+ [periplasm] + Water [cytosol] → ADP [cytosol] + Cu2+ [cytosol] + proton [cytosol] + hydrogenphosphate [cytosol]

381. Copper export via ATPase, periplasmatic
   ATP [cytosol] + Cu2+ [cytosol] + Water [cytosol] → ADP [cytosol] + Cu2+ [periplasm] + proton [cytosol] + hydrogenphosphate [cytosol]

382. cerivastatin-M1-glucuronide diffusion extracellular to periplasm
   cerivastatin-M1-glucuronide [extracellular space] ⇌ cerivastatin-M1-glucuronide [periplasm]

383. Glucuronate transport in via proton symport cerivastatin-M1-glucuronide, periplasmatic
   cerivastatin-M1-glucuronide [periplasm] + proton [periplasm] → cerivastatin-M1-glucuronide [cytosol] + proton [cytosol]

384. cerivastatin-M23-glucuronide diffusion extracellular to periplasm
   cerivastatin-M23-glucuronide [extracellular space] ⇌ cerivastatin-M23-glucuronide [periplasm]

385. Glucuronate transport in via proton symport cerivastatin-M23-glucuronide, periplasmatic
   cerivastatin-M23-glucuronide [periplasm] + proton [periplasm] → cerivastatin-M23-glucuronide [cytosol] + proton [cytosol]

386. Cyanate diffusion extracellular to periplasm
   Cyanate [extracellular space] ⇌ Cyanate [periplasm]

387. Cyanate transport via proton symport, periplasmatic
   Cyanate [periplasm] + proton [periplasm] → Cyanate [cytosol] + proton [cytosol]

388. Cytidine diffusion extracellular to periplasm
   Cytidine [extracellular space] ⇌ Cytidine [periplasm]

389. cytidine transport in via proton symport, periplasmatic
   Cytidine [periplasm] + proton [periplasm] → Cytidine [cytosol] + proton [cytosol]

390. Cytidine Transport in via Sodium Symport, periplasmatic
   Cytidine [periplasm] + Sodium [periplasm] → Cytidine [cytosol] + Sodium [cytosol]

391. Clonazepam diffusion extracellular to periplasm
   Clonazepam [extracellular space] ⇌ Clonazepam [periplasm]

392. Deaminated Amiodarone Glucuronide (M14) diffusion extracellular to periplasm
   Deaminated Amiodarone Glucuronide (M14) [extracellular space] ⇌ Deaminated Amiodarone Glucuronide (M14) [periplasm]

393. Glucuronate transport in via proton symport Deaminated Amiodarone Glucuronide (M14), periplasmatic
   Deaminated Amiodarone Glucuronide (M14) [periplasm] + proton [periplasm] → Deaminated Amiodarone Glucuronide (M14) [cytosol] + proton [cytosol]

394. beta-glucuronidase reaction product export Deaminated Amiodarone (M5), periplasmatic
   Deaminated Amiodarone (M5) [cytosol] → Deaminated Amiodarone (M5) [periplasm]

395. Deaminated Amiodarone (M5) diffusion extracellular to periplasm
   Deaminated Amiodarone (M5) [extracellular space] ⇌ Deaminated Amiodarone (M5) [periplasm]

396. 2-deoxyadenosine diffusion extracellular to periplasm
   2-deoxyadenosine [extracellular space] ⇌ 2-deoxyadenosine [periplasm]

397. deoxyadenosine transport in via proton symport reversible, periplasmatic
   2-deoxyadenosine [periplasm] + proton [periplasm] ⇌ 2-deoxyadenosine [cytosol] + proton [cytosol]

398. Diclofenac Acyl Glucuronide diffusion extracellular to periplasm
   Diclofenac Acyl Glucuronide [extracellular space] ⇌ Diclofenac Acyl Glucuronide [periplasm]

399. Glucuronate transport in via proton symport Diclofenac Acyl Glucuronide, periplasmatic
   Diclofenac Acyl Glucuronide [periplasm] + proton [periplasm] → Diclofenac Acyl Glucuronide [cytosol] + proton [cytosol]

400. beta-glucuronidase reaction product export Diclofenac, periplasmatic
   Diclofenac [cytosol] → Diclofenac [periplasm]

401. Diclofenac diffusion extracellular to periplasm
   Diclofenac [extracellular space] ⇌ Diclofenac [periplasm]

402. deoxycholic acid diffusion extracellular to periplasm
   deoxycholic acid [extracellular space] ⇌ deoxycholic acid [periplasm]

403. Deoxycytidine diffusion extracellular to periplasm
   Deoxycytidine [extracellular space] ⇌ Deoxycytidine [periplasm]

404. deoxycytidine transport in via proton symport reversible, periplasmatic
   Deoxycytidine [periplasm] + proton [periplasm] ⇌ Deoxycytidine [cytosol] + proton [cytosol]

405. Di-N-Desethylamiodarone Glucuronide Conjugate (DDEA_Glc)  diffusion extracellular to periplasm
   Di-N-Desethylamiodarone Glucuronide Conjugate (DDEA_Glc) [extracellular space] ⇌ Di-N-Desethylamiodarone Glucuronide Conjugate (DDEA_Glc) [periplasm]

406. Glucuronate transport in via proton symport Di-N-Desethylamiodarone Glucuronide Conjugate (DDEA_Glc), periplasmatic
   Di-N-Desethylamiodarone Glucuronide Conjugate (DDEA_Glc) [periplasm] + proton [periplasm] → Di-N-Desethylamiodarone Glucuronide Conjugate (DDEA_Glc) [cytosol] + proton [cytosol]

407. beta-glucuronidase reaction product export Di-N-Desethylamiodarone (DDEA), periplasmatic
   Di-N-Desethylamiodarone (DDEA) [cytosol] → Di-N-Desethylamiodarone (DDEA) [periplasm]

408. Di-N-Desethylamiodarone (DDEA)  diffusion extracellular to periplasm
   Di-N-Desethylamiodarone (DDEA) [extracellular space] ⇌ Di-N-Desethylamiodarone (DDEA) [periplasm]

409. Desmethylastemozole Glucuronide diffusion extracellular to periplasm
   Desmethylastemozole Glucuronide [extracellular space] ⇌ Desmethylastemozole Glucuronide [periplasm]

410. Glucuronate transport in via proton symport Desmethylastemozole Glucuronide, periplasmatic
   Desmethylastemozole Glucuronide [periplasm] + proton [periplasm] → Desmethylastemozole Glucuronide [cytosol] + proton [cytosol]

411. beta-glucuronidase reaction product export Desmethylastemizole, periplasmatic
   Desmethylastemizole [cytosol] → Desmethylastemizole [periplasm]

412. Desmethylastemizole diffusion extracellular to periplasm
   Desmethylastemizole [extracellular space] ⇌ Desmethylastemizole [periplasm]

413. Gemcitabine diffusion extracellular to periplasm
   Gemcitabine [extracellular space] ⇌ Gemcitabine [periplasm]

414. Cytidine Deaminase (Gemcitabine), periplasmatic
   Gemcitabine + Water + proton → 2,2-Difluorodeoxyuridine + Ammonium  (periplasm)

415. 2,2-Difluorodeoxyuridine diffusion extracellular to periplasm
   2,2-Difluorodeoxyuridine [extracellular space] ⇌ 2,2-Difluorodeoxyuridine [periplasm]

416. glycochenodeoxycholate diffusion extracellular to periplasm
   glycochenodeoxycholate [extracellular space] ⇌ glycochenodeoxycholate [periplasm]

417. Deoxyguanosine diffusion extracellular to periplasm
   Deoxyguanosine [extracellular space] ⇌ Deoxyguanosine [periplasm]

418. deoxyguanosine transport in via proton symport, periplasmatic
   Deoxyguanosine [periplasm] + proton [periplasm] → Deoxyguanosine [cytosol] + proton [cytosol]

419. 5,6-Dihydro-5-fluorouracil diffusion extracellular to periplasm
   5,6-Dihydro-5-fluorouracil [extracellular space] ⇌ 5,6-Dihydro-5-fluorouracil [periplasm]

420. 5,6-Dihydro 5-Fluoro Uracil Transport via Faciliated Diffusion, periplasmatic
   5,6-Dihydro-5-fluorouracil [periplasm] ⇌ 5,6-Dihydro-5-fluorouracil [cytosol]

421. 2,3-dihydroxicinnamic acid diffusion extracellular to periplasm
   2,3-dihydroxicinnamic acid [extracellular space] ⇌ 2,3-dihydroxicinnamic acid [periplasm]

422. 2,3-dihydroxicinnamic acid transport in via proton symport reversible, periplasmatic
   2,3-dihydroxicinnamic acid [periplasm] + proton [periplasm] ⇌ 2,3-dihydroxicinnamic acid [cytosol] + proton [cytosol]

423. 3-(2,3-Dihydroxyphenyl)propanoate diffusion extracellular to periplasm
   3-(2,3-Dihydroxyphenyl)propanoate [extracellular space] ⇌ 3-(2,3-Dihydroxyphenyl)propanoate [periplasm]

424. 3-(2,3-Dihydroxyphenyl)propanoate transport in via proton symport reversible, periplasmatic
   3-(2,3-Dihydroxyphenyl)propanoate [periplasm] + proton [periplasm] ⇌ 3-(2,3-Dihydroxyphenyl)propanoate [cytosol] + proton [cytosol]

425. Digoxin 16-Glucuronide diffusion extracellular to periplasm
   Digoxin 16-Glucuronide [extracellular space] ⇌ Digoxin 16-Glucuronide [periplasm]

426. Glucuronate transport in via proton symport Digoxin 16-Glucuronide, periplasmatic
   Digoxin 16-Glucuronide [periplasm] + proton [periplasm] → Digoxin 16-Glucuronide [cytosol] + proton [cytosol]

427. beta-glucuronidase reaction product export Digoxin, periplasmatic
   Digoxin [cytosol] → Digoxin [periplasm]

428. Digoxin diffusion extracellular to periplasm
   Digoxin [extracellular space] ⇌ Digoxin [periplasm]

429. Deoxyinosine diffusion extracellular to periplasm
   Deoxyinosine [extracellular space] ⇌ Deoxyinosine [periplasm]

430. deoxyinosine transport in via proton symport, periplasmatic
   Deoxyinosine [periplasm] + proton [periplasm] → Deoxyinosine [cytosol] + proton [cytosol]

431. Deleobuvir Glucuronide diffusion extracellular to periplasm
   Deleobuvir Glucuronide [extracellular space] ⇌ Deleobuvir Glucuronide [periplasm]

432. Glucuronate transport in via proton symport Deleobuvir Glucuronide, periplasmatic
   Deleobuvir Glucuronide [periplasm] + proton [periplasm] → Deleobuvir Glucuronide [cytosol] + proton [cytosol]

433. beta-glucuronidase reaction product export Deleobuvir, periplasmatic
   Deleobuvir [cytosol] → Deleobuvir [periplasm]

434. Deleobuvir diffusion extracellular to periplasm
   Deleobuvir [extracellular space] ⇌ Deleobuvir [periplasm]

435. Dimethylamine diffusion extracellular to periplasm
   Dimethylamine [extracellular space] ⇌ Dimethylamine [periplasm]

436. Dimethylamine transport via proton symport, reversible, periplasmatic
   Dimethylamine [periplasm] + proton [periplasm] ⇌ Dimethylamine [cytosol] + proton [cytosol]

437. Dimethyl sulfoxide diffusion extracellular to periplasm
   Dimethyl sulfoxide [extracellular space] ⇌ Dimethyl sulfoxide [periplasm]

438. Dimethyl sulfide diffusion extracellular to periplasm
   Dimethyl sulfide [extracellular space] ⇌ Dimethyl sulfide [periplasm]

439. beta-glucuronidase reaction product export 5-O-Desmethyl Donepezil, periplasmatic
   5-O-Desmethyl Donepezil [cytosol] → 5-O-Desmethyl Donepezil [periplasm]

440. 5-O-Desmethyl Donepezil diffusion extracellular to periplasm
   5-O-Desmethyl Donepezil [extracellular space] ⇌ 5-O-Desmethyl Donepezil [periplasm]

441. beta-glucuronidase reaction product export 6-O-Desmethyldonepezil, periplasmatic
   6-O-Desmethyldonepezil [cytosol] → 6-O-Desmethyldonepezil [periplasm]

442. 6-O-Desmethyldonepezil diffusion extracellular to periplasm
   6-O-Desmethyldonepezil [extracellular space] ⇌ 6-O-Desmethyldonepezil [periplasm]

443. Donepezil Metabolite M11 diffusion extracellular to periplasm
   Donepezil Metabolite M11 [extracellular space] ⇌ Donepezil Metabolite M11 [periplasm]

444. Glucuronate transport in via proton symport Donepezil Metabolite M11, periplasmatic
   Donepezil Metabolite M11 [periplasm] + proton [periplasm] → Donepezil Metabolite M11 [cytosol] + proton [cytosol]

445. Donepezil Metabolite M12 diffusion extracellular to periplasm
   Donepezil Metabolite M12 [extracellular space] ⇌ Donepezil Metabolite M12 [periplasm]

446. Glucuronate transport in via proton symport Donepezil Metabolite M12, periplasmatic
   Donepezil Metabolite M12 [periplasm] + proton [periplasm] → Donepezil Metabolite M12 [cytosol] + proton [cytosol]

447. Donepezil Metabolite M13 diffusion extracellular to periplasm
   Donepezil Metabolite M13 [extracellular space] ⇌ Donepezil Metabolite M13 [periplasm]

448. Glucuronate transport in via proton symport Donepezil Metabolite M13, periplasmatic
   Donepezil Metabolite M13 [periplasm] + proton [periplasm] → Donepezil Metabolite M13 [cytosol] + proton [cytosol]

449. Donepezil Metabolite M14 diffusion extracellular to periplasm
   Donepezil Metabolite M14 [extracellular space] ⇌ Donepezil Metabolite M14 [periplasm]

450. Glucuronate transport in via proton symport Donepezil Metabolite M14, periplasmatic
   Donepezil Metabolite M14 [periplasm] + proton [periplasm] → Donepezil Metabolite M14 [cytosol] + proton [cytosol]

451. beta-glucuronidase reaction product export Donepezil Metabolite M9, periplasmatic
   Donepezil Metabolite M9 [cytosol] → Donepezil Metabolite M9 [periplasm]

452. Donepezil Metabolite M9 diffusion extracellular to periplasm
   Donepezil Metabolite M9 [extracellular space] ⇌ Donepezil Metabolite M9 [periplasm]

453. Etravarine Dihydroxylated Glucuronide diffusion extracellular to periplasm
   Etravarine Dihydroxylated Glucuronide [extracellular space] ⇌ Etravarine Dihydroxylated Glucuronide [periplasm]

454. Glucuronate transport in via proton symport Etravarine Dihydroxylated Glucuronide, periplasmatic
   Etravarine Dihydroxylated Glucuronide [periplasm] + proton [periplasm] → Etravarine Dihydroxylated Glucuronide [cytosol] + proton [cytosol]